C_beijerinckii_13821 (DriesClose/Validation-PaRMMoSaHN): protocatechuate degradation I (meta-cleavage pathway)
Organism: an organism or community that the file does not name
3 reactions and 6 genes.

- H+ + Oxaloacetate → CO2 + Pyruvate in the cytosol. oxaloacetate carboxy-lyase (pyruvate-forming) (EC 1.1.1.40), encoded by EGBHEG_06090 or EGBHEG_11270 or EGBHEG_11775.
- (2R)-2-hydroxy-4-oxopentanedioate ⇌ Pyruvate + Glyoxalate in the cytosol. D-4-Hydroxy-2-oxoglutarate glyoxylate-lyase (EC 4.1.2.55, 4.1.2.14), encoded by EGBHEG_06090.
- H2O + NAD + 5-Carboxymethyl-2-hydroxymuconic semialdehyde ⇌ 2 H+ + NADH + 5-Carboxymethyl-2-hydroxymuconate in the cytosol. 5-carboxymethyl-2-hydroxymuconic-semialdehyde:NAD+ oxidoreductase (EC 1.2.1.60), encoded by EGBHEG_04120 or EGBHEG_26430 or EGBHEG_26450.